# Fluorobenzoate degradation - Pseudomonas sp. HS6
KEGG pathway pshs00364
Organism: Pseudomonas sp. HS6 (Prokaryotes > Bacteria > other Gammaproteobacteria > Pseudomonas)
The steps and any description are KEGG's general ones. This genome's genes are matched to them by orthology.
Class: Metabolism > Xenobiotics biodegradation and metabolism

Reactions
* 2-Fluorobenzoate => 2-Fluorocyclohexadiene-cis,cis-1,2-diol-1-carboxylate. 2-Fluorobenzoate + NADH + H+ + Oxygen <=> 2-Fluorocyclohexadiene-cis,cis-1,2-diol-1-carboxylate + NAD+ (R08100, EC 1.14.12.10). Catalysed by benzoate/toluate 1,2-dioxygenase subunit alpha: benA (JJN09_12595); benzoate/toluate 1,2-dioxygenase subunit beta: benB (JJN09_12600); benzoate/toluate 1,2-dioxygenase reductase component: JJN09_12605.
* 2-Fluorobenzoate => 6-Fluorocyclohexadiene-cis,cis-1,2-diol-1-carboxylate. 2-Fluorobenzoate + NADH + H+ + Oxygen <=> 6-Fluorocyclohexadiene-cis,cis-1,2-diol-1-carboxylate + NAD+ (R08101, EC 1.14.12.10). Catalysed by benzoate/toluate 1,2-dioxygenase subunit alpha: benA; benzoate/toluate 1,2-dioxygenase subunit beta: benB; benzoate/toluate 1,2-dioxygenase reductase component: JJN09_12605.
* 3-Fluorocatechol => 2-Fluoro-cis,cis-muconate. 3-Fluorocatechol + Oxygen <=> 2-Fluoro-cis,cis-muconate (R08114, EC 1.13.11.1). Catalysed by catechol 1,2-dioxygenase: catA (JJN09_12625).
* 4-Fluorocatechol => 3-Fluoro-cis,cis-muconate. 4-Fluorocatechol + Oxygen <=> 3-Fluoro-cis,cis-muconate (R08115, EC 1.13.11.1). Catalysed by catechol 1,2-dioxygenase: catA.
* 3-Fluoro-cis,cis-muconate <=> 4-Fluoromuconolactone (R08116, EC 5.5.1.1). Catalysed by muconate cycloisomerase: JJN09_12615.
* 3-Fluorobenzoate => 3-Fluorocyclohexadiene-cis,cis-1,2-diol-1-carboxylate. 3-Fluorobenzoate + NADH + Oxygen + H+ <=> 3-Fluorocyclohexadiene-cis,cis-1,2-diol-1-carboxylate + NAD+ (R08108, EC 1.14.12.10). Catalysed by benzoate/toluate 1,2-dioxygenase subunit alpha: benA; benzoate/toluate 1,2-dioxygenase subunit beta: benB; benzoate/toluate 1,2-dioxygenase reductase component: JJN09_12605.
* 3-Fluorocyclohexadiene-cis,cis-1,2-diol-1-carboxylate => 3-Fluorocatechol. 3-Fluorocyclohexadiene-cis,cis-1,2-diol-1-carboxylate + NAD+ <=> 3-Fluorocatechol + NADH + CO2 + H+ (R08111, EC 1.3.1.25). Catalysed by dihydroxycyclohexadiene carboxylate dehydrogenase: JJN09_12610.
* 3-Fluorobenzoate => 5-Fluorocyclohexadiene-cis,cis-1,2-diol-1-carboxylate. 3-Fluorobenzoate + NADH + H+ + Oxygen <=> 5-Fluorocyclohexadiene-cis,cis-1,2-diol-1-carboxylate + NAD+ (R08109, EC 1.14.12.10). Catalysed by benzoate/toluate 1,2-dioxygenase subunit alpha: benA; benzoate/toluate 1,2-dioxygenase subunit beta: benB; benzoate/toluate 1,2-dioxygenase reductase component: JJN09_12605.
* 5-Fluorocyclohexadiene-cis,cis-1,2-diol-1-carboxylate => 4-Fluorocatechol. 5-Fluorocyclohexadiene-cis,cis-1,2-diol-1-carboxylate + NAD+ <=> 4-Fluorocatechol + NADH + CO2 + H+ (R08112, EC 1.3.1.25). Catalysed by dihydroxycyclohexadiene carboxylate dehydrogenase: JJN09_12610.
* 4-Fluorobenzoate => 4-Fluorocyclohexadiene-cis,cis-1,2-diol-1-carboxylate. 4-Fluorobenzoate + NADH + H+ + Oxygen <=> 4-Fluorocyclohexadiene-cis,cis-1,2-diol-1-carboxylate + NAD+ (R08110, EC 1.14.12.10). Catalysed by benzoate/toluate 1,2-dioxygenase subunit alpha: benA; benzoate/toluate 1,2-dioxygenase subunit beta: benB; benzoate/toluate 1,2-dioxygenase reductase component: JJN09_12605.
* 4-Fluorocyclohexadiene-cis,cis-1,2-diol-1-carboxylate => 4-Fluorocatechol. 4-Fluorocyclohexadiene-cis,cis-1,2-diol-1-carboxylate + NAD+ <=> 4-Fluorocatechol + NADH + CO2 + H+ (R08113, EC 1.3.1.25). Catalysed by dihydroxycyclohexadiene carboxylate dehydrogenase: JJN09_12610.
